One subsystem of bin26_SPAdes_re-assembly_contigs.fa_assembly.RAST.mdl (vicru93/Community-scale-metabolic-modelling-in-AD), a genome-scale metabolic model of an organism or community that the file does not name: 35 reactions and 35 genes.
The model file names no subsystems; reactions are grouped by the subsystem or pathway that their identifiers have in BiGG, VMH, KEGG or MetaCyc, so a group may be only a fragment of its pathway.

reaction | equation | compartment | EC | gene rule | PMID
(3R)-3-Hydroxybutanoyl-[acyl-carrier-protein] hydro-lyase | (R)-3-Hydroxyoctanoyl-[acyl-carrier protein] ⇌ H2O + (2E)-Octenoyl-[acp] | cytosol | 4.2.1.59, 4.2.1.61, 2.3.1.86, 4.2.1.58, 2.3.1.85 | bin26_SPAdes_re-assembly_contigs.fa_assembly.RAST.CDS.3102_mRNA and bin26_SPAdes_re-assembly_contigs.fa_assembly.RAST.CDS.3102 | -
Octanoyl-[acyl-carrier protein]:malonyl-CoA C-acyltransferase(decarboxylating, oxoacyl- and enoyl-reducing) | NADH + H+ + (2E)-Octenoyl-[acp] → NAD + Octanoyl-ACP | cytosol | 1.3.1.9, 2.3.1.86 | bin26_SPAdes_re-assembly_contigs.fa_assembly.RAST.CDS.882_mRNA and bin26_SPAdes_re-assembly_contigs.fa_assembly.RAST.CDS.882 | -
Octanoyl-[acyl-carrier protein]:malonyl-[acyl-carrier-protein] C-acyltransferase (decarboxylating) | Octanoyl-ACP + Malonyl-acyl-carrierprotein- → CO2 + 3-oxodecanoyl-acp + ACP | cytosol | 2.3.1.41, 2.3.1.179, 2.3.1.180, 2.3.1.86, 2.3.1.85 | (bin26_SPAdes_re-assembly_contigs.fa_assembly.RAST.CDS.1294 and bin26_SPAdes_re-assembly_contigs.fa_assembly.RAST.CDS.1294_mRNA) or (bin26_SPAdes_re-assembly_contigs.fa_assembly.RAST.CDS.2693 and bin26_SPAdes_re-assembly_contigs.fa_assembly.RAST.CDS.2693_mRNA) | -
(3R)-3-Hydroxydecanoyl-[acyl-carrier-protein]:NADP+ oxidoreductase | NADP + (R)-3-Hydroxydecanoyl-[acyl-carrier protein] ⇌ NADPH + H+ + 3-oxodecanoyl-acp | cytosol | 1.1.1.100, 2.3.1.85, 2.3.1.86 | bin26_SPAdes_re-assembly_contigs.fa_assembly.RAST.CDS.2690 | -
[Acyl-carrier-protein] acetyltransferase | CoA + H+ + hexadecanoyl-acp ⇌ Palmitoyl-CoA + ACP | cytosol | - | bin26_SPAdes_re-assembly_contigs.fa_assembly.RAST.CDS.2689_mRNA and bin26_SPAdes_re-assembly_contigs.fa_assembly.RAST.CDS.2689 | -
Malonyl-CoA:[acyl-carrier-protein] S-malonyltransferase | H+ + Malonyl-CoA + ACP ⇌ CoA + Malonyl-acyl-carrierprotein- | cytosol | 2.3.1.39, 2.3.1.86, 2.3.1.85 | bin26_SPAdes_re-assembly_contigs.fa_assembly.RAST.CDS.2689_mRNA and bin26_SPAdes_re-assembly_contigs.fa_assembly.RAST.CDS.2691_mRNA and bin26_SPAdes_re-assembly_contigs.fa_assembly.RAST.CDS.2691 and bin26_SPAdes_re-assembly_contigs.fa_assembly.RAST.CDS.2689 | -
butyryl-[acyl-carrier protein]:malonyl-[acyl-carrier-protein] C-acyltransferase (decarboxylating) | Butyryl-ACP + Malonyl-acyl-carrierprotein- → CO2 + 3-Oxohexanoyl-[acp] + ACP | cytosol | 2.3.1.41, 2.3.1.179, 2.3.1.180, 2.3.1.86, 2.3.1.85 | (bin26_SPAdes_re-assembly_contigs.fa_assembly.RAST.CDS.1294 and bin26_SPAdes_re-assembly_contigs.fa_assembly.RAST.CDS.1294_mRNA) or (bin26_SPAdes_re-assembly_contigs.fa_assembly.RAST.CDS.2693 and bin26_SPAdes_re-assembly_contigs.fa_assembly.RAST.CDS.2693_mRNA) | -
(3R)-3-Hydroxyhexanoyl-[acyl-carrier-protein]:NADP+ oxidoreductase | NADP + D-3-Hydroxyhexanoyl-[acp] ⇌ NADPH + 3-Oxohexanoyl-[acp] | cytosol | 1.1.1.100, 2.3.1.85, 2.3.1.86 | bin26_SPAdes_re-assembly_contigs.fa_assembly.RAST.CDS.2690 | -
acetyl-CoA:[acyl-carrier-protein] S-acetyltransferase | Acetyl-CoA + ACP ⇌ CoA + Acetyl-ACP | cytosol | 2.3.1.179, 2.3.1.180, 2.3.1.86, 2.3.1.38, 2.3.1.85 | bin26_SPAdes_re-assembly_contigs.fa_assembly.RAST.CDS.2691_mRNA and bin26_SPAdes_re-assembly_contigs.fa_assembly.RAST.CDS.2691 | -
Acyl-[acyl-carrier-protein]:malonyl-[acyl-carrier-protein] C-acyltransferase (decarboxylating) | Malonyl-acyl-carrierprotein- + Acetyl-ACP → CO2 + Acetoacetyl-ACP + ACP | cytosol | 2.3.1.41, 2.3.1.179, 2.3.1.180, 2.3.1.86, 2.3.1.85 | (bin26_SPAdes_re-assembly_contigs.fa_assembly.RAST.CDS.1294 and bin26_SPAdes_re-assembly_contigs.fa_assembly.RAST.CDS.1294_mRNA) or (bin26_SPAdes_re-assembly_contigs.fa_assembly.RAST.CDS.2693 and bin26_SPAdes_re-assembly_contigs.fa_assembly.RAST.CDS.2693_mRNA) | -
(3R)-3-Hydroxybutanoyl-[acyl-carrier protein]:NADP+ oxidoreductase | NADP + (R)-3-Hydroxybutanoyl-[acyl-carrier protein] ⇌ NADPH + Acetoacetyl-ACP | cytosol | 1.1.1.100, 2.3.1.85, 2.3.1.86 | bin26_SPAdes_re-assembly_contigs.fa_assembly.RAST.CDS.2690 | -
hexanoyl-[acyl-carrier protein]:malonyl-[acyl-carrier-protein] C-acyltransferase (decarboxylating) | H+ + Hexanoyl-ACP + Malonyl-acyl-carrierprotein- → CO2 + 3-oxooctanoyl-acp + ACP | cytosol | 2.3.1.41, 2.3.1.179, 2.3.1.180, 2.3.1.86, 2.3.1.85 | (bin26_SPAdes_re-assembly_contigs.fa_assembly.RAST.CDS.1294 and bin26_SPAdes_re-assembly_contigs.fa_assembly.RAST.CDS.1294_mRNA) or (bin26_SPAdes_re-assembly_contigs.fa_assembly.RAST.CDS.2693 and bin26_SPAdes_re-assembly_contigs.fa_assembly.RAST.CDS.2693_mRNA) | -
(3R)-3-Hydroxyoctanoyl-[acyl-carrier-protein]:NADP+ oxidoreductase | NADP + (R)-3-Hydroxyoctanoyl-[acyl-carrier protein] ⇌ NADPH + H+ + 3-oxooctanoyl-acp | cytosol | 1.1.1.100, 2.3.1.85, 2.3.1.86 | bin26_SPAdes_re-assembly_contigs.fa_assembly.RAST.CDS.2690 | -
FabH | Acetyl-CoA + Malonyl-acyl-carrierprotein- → CoA + CO2 + Acetoacetyl-ACP | cytosol | 2.3.1.180 | bin26_SPAdes_re-assembly_contigs.fa_assembly.RAST.CDS.1294 | -
Decanoyl-[acyl-carrier protein]:malonyl-[acyl-carrier-protein] C-acyltransferase (decarboxylating) | Decanoyl-ACP + Malonyl-acyl-carrierprotein- → CO2 + 3-oxododecanoyl-acp + ACP | cytosol | 2.3.1.41, 2.3.1.179, 2.3.1.180, 2.3.1.86, 2.3.1.85 | (bin26_SPAdes_re-assembly_contigs.fa_assembly.RAST.CDS.1294 and bin26_SPAdes_re-assembly_contigs.fa_assembly.RAST.CDS.1294_mRNA) or (bin26_SPAdes_re-assembly_contigs.fa_assembly.RAST.CDS.2693 and bin26_SPAdes_re-assembly_contigs.fa_assembly.RAST.CDS.2693_mRNA) | -
(3R)-3-Hydroxydodecanoyl-[acyl-carrier-protein]:NADP+ oxidoreductase | NADP + D-3-Hydroxydodecanoyl-[acp] ⇌ NADPH + 3-oxododecanoyl-acp | cytosol | 1.1.1.100, 2.3.1.85, 2.3.1.86 | bin26_SPAdes_re-assembly_contigs.fa_assembly.RAST.CDS.2690 | -
dodecanoyl-[acyl-carrier-protein]:malonyl-[acyl-carrier-protein] C-acyltransferase (decarboxylating) | Dodecanoyl-ACP + Malonyl-acyl-carrierprotein- → CO2 + 3-oxotetradecanoyl-acp + ACP | cytosol | 2.3.1.41, 2.3.1.179, 2.3.1.180, 2.3.1.86, 2.3.1.85 | (bin26_SPAdes_re-assembly_contigs.fa_assembly.RAST.CDS.1294 and bin26_SPAdes_re-assembly_contigs.fa_assembly.RAST.CDS.1294_mRNA) or (bin26_SPAdes_re-assembly_contigs.fa_assembly.RAST.CDS.2693 and bin26_SPAdes_re-assembly_contigs.fa_assembly.RAST.CDS.2693_mRNA) | -
(3R)-3-Hydroxytetradecanoyl-[acyl-carrier-protein]:NADP+ oxidoreductase | NADP + HMA ⇌ NADPH + 3-oxotetradecanoyl-acp | cytosol | 1.1.1.100, 2.3.1.85, 2.3.1.86 | bin26_SPAdes_re-assembly_contigs.fa_assembly.RAST.CDS.2690 | -
Tetradecanoyl-[acyl-carrier protein]:malonyl-[acyl-carrier-protein] C-acyltransferase (decarboxylating) | Myristoyl-ACP + Malonyl-acyl-carrierprotein- → CO2 + 3-oxohexadecanoyl-acp + ACP | cytosol | 2.3.1.41, 2.3.1.179, 2.3.1.180, 2.3.1.86, 2.3.1.85 | (bin26_SPAdes_re-assembly_contigs.fa_assembly.RAST.CDS.1294 and bin26_SPAdes_re-assembly_contigs.fa_assembly.RAST.CDS.1294_mRNA) or (bin26_SPAdes_re-assembly_contigs.fa_assembly.RAST.CDS.2693 and bin26_SPAdes_re-assembly_contigs.fa_assembly.RAST.CDS.2693_mRNA) | -
(3R)-3-Hydroxypalmitoyl-[acyl-carrier-protein]:NADP+ oxidoreductase | NADP + R-3-hydroxypalmitoyl-acyl-carrierprotein- ⇌ NADPH + 3-oxohexadecanoyl-acp | cytosol | 1.1.1.100, 2.3.1.85, 2.3.1.86 | bin26_SPAdes_re-assembly_contigs.fa_assembly.RAST.CDS.2690 | -
biotin-carboxyl-carrier-protein:carbon-dioxide ligase (ADP-forming) | ATP + H2CO3 + Holo-[carboxylase] → ADP + Phosphate + H+ + Carboxybiotin-carboxyl-carrier protein | cytosol | 6.3.4.14 | bin26_SPAdes_re-assembly_contigs.fa_assembly.RAST.CDS.1174 | -
(3R)-3-Hydroxybutanoyl-[acyl-carrier-protein] hydro-lyase | (R)-3-Hydroxybutanoyl-[acyl-carrier protein] ⇌ H2O + But-2-enoyl-[acyl-carrier protein] | cytosol | 4.2.1.58 | bin26_SPAdes_re-assembly_contigs.fa_assembly.RAST.CDS.3102_mRNA and bin26_SPAdes_re-assembly_contigs.fa_assembly.RAST.CDS.3102 | -
Butyryl-[acyl-carrier protein]:malonyl-CoA C-acyltransferase(decarboxylating, oxoacyl- and enoyl-reducing) | NADH + 2 H+ + But-2-enoyl-[acyl-carrier protein] → NAD + Butyryl-ACP | cytosol | 1.3.1.9, 2.3.1.86 | bin26_SPAdes_re-assembly_contigs.fa_assembly.RAST.CDS.882_mRNA and bin26_SPAdes_re-assembly_contigs.fa_assembly.RAST.CDS.882 | -
(3R)-3-Hydroxypalmitoyl-[acyl-carrier-protein] hydro-lyase | HMA ⇌ H2O + (2E)-Tetradecenoyl-[acp] | cytosol | 4.2.1.59, 2.3.1.85, 4.2.1.61, 2.3.1.86 | bin26_SPAdes_re-assembly_contigs.fa_assembly.RAST.CDS.3102_mRNA and bin26_SPAdes_re-assembly_contigs.fa_assembly.RAST.CDS.3102 | -
Tetradecanoyl-[acyl-carrier protein]:malonyl-CoA C-acyltransferase(decarboxylating, oxoacyl- and enoyl-reducing) | NADH + 2 H+ + (2E)-Tetradecenoyl-[acp] → NAD + Myristoyl-ACP | cytosol | 1.3.1.9, 2.3.1.86 | bin26_SPAdes_re-assembly_contigs.fa_assembly.RAST.CDS.882_mRNA and bin26_SPAdes_re-assembly_contigs.fa_assembly.RAST.CDS.882 | -
(3R)-3-Hydroxybutanoyl-[acyl-carrier-protein] hydro-lyase | D-3-Hydroxyhexanoyl-[acp] ⇌ H2O + (2E)-Hexenoyl-[acp] | cytosol | 4.2.1.59, 2.3.1.85, 4.2.1.58, 2.3.1.86 | bin26_SPAdes_re-assembly_contigs.fa_assembly.RAST.CDS.3102_mRNA and bin26_SPAdes_re-assembly_contigs.fa_assembly.RAST.CDS.3102 | -
Hexanoyl-[acyl-carrier protein]:malonyl-CoA C-acyltransferase(decarboxylating, oxoacyl- and enoyl-reducing) | NADH + H+ + (2E)-Hexenoyl-[acp] → NAD + Hexanoyl-ACP | cytosol | 1.3.1.9, 2.3.1.86 | bin26_SPAdes_re-assembly_contigs.fa_assembly.RAST.CDS.882_mRNA and bin26_SPAdes_re-assembly_contigs.fa_assembly.RAST.CDS.882 | -
Palmitate:CoA ligase (AMP-forming) | ATP + CoA + Palmitate → PPi + AMP + H+ + Palmitoyl-CoA | cytosol | 6.2.1.3 | bin26_SPAdes_re-assembly_contigs.fa_assembly.RAST.CDS.2914_mRNA and bin26_SPAdes_re-assembly_contigs.fa_assembly.RAST.CDS.2121_mRNA and bin26_SPAdes_re-assembly_contigs.fa_assembly.RAST.CDS.2121 and bin26_SPAdes_re-assembly_contigs.fa_assembly.RAST.CDS.2515 and bin26_SPAdes_re-assembly_contigs.fa_assembly.RAST.CDS.390_mRNA and bin26_SPAdes_re-assembly_contigs.fa_assembly.RAST.CDS.1338 and bin26_SPAdes_re-assembly_contigs.fa_assembly.RAST.CDS.2300_mRNA and bin26_SPAdes_re-assembly_contigs.fa_assembly.RAST.CDS.2489_mRNA and bin26_SPAdes_re-assembly_contigs.fa_assembly.RAST.CDS.1338_mRNA and bin26_SPAdes_re-assembly_contigs.fa_assembly.RAST.CDS.1075_mRNA and bin26_SPAdes_re-assembly_contigs.fa_assembly.RAST.CDS.1075 and bin26_SPAdes_re-assembly_contigs.fa_assembly.RAST.CDS.2489 and bin26_SPAdes_re-assembly_contigs.fa_assembly.RAST.CDS.1459_mRNA and bin26_SPAdes_re-assembly_contigs.fa_assembly.RAST.CDS.2300 and bin26_SPAdes_re-assembly_contigs.fa_assembly.RAST.CDS.1459 and bin26_SPAdes_re-assembly_contigs.fa_assembly.RAST.CDS.2071_mRNA and bin26_SPAdes_re-assembly_contigs.fa_assembly.RAST.CDS.2071 and bin26_SPAdes_re-assembly_contigs.fa_assembly.RAST.CDS.390 and bin26_SPAdes_re-assembly_contigs.fa_assembly.RAST.CDS.2914 and bin26_SPAdes_re-assembly_contigs.fa_assembly.RAST.CDS.2515_mRNA | -
(3R)-3-Hydroxybutanoyl-[acyl-carrier-protein] hydro-lyase | D-3-Hydroxydodecanoyl-[acp] ⇌ H2O + (2E)-Dodecenoyl-[acp] | cytosol | 4.2.1.59, 4.2.1.61, 2.3.1.86, 4.2.1.58, 4.2.1.60, 2.3.1.85 | bin26_SPAdes_re-assembly_contigs.fa_assembly.RAST.CDS.3102_mRNA and bin26_SPAdes_re-assembly_contigs.fa_assembly.RAST.CDS.3102 | -
Dodecanoyl-[acyl-carrier protein]:malonyl-CoA C-acyltransferase(decarboxylating, oxoacyl- and enoyl-reducing) | NADH + 2 H+ + (2E)-Dodecenoyl-[acp] → NAD + Dodecanoyl-ACP | cytosol | 1.3.1.9, 2.3.1.86 | bin26_SPAdes_re-assembly_contigs.fa_assembly.RAST.CDS.882_mRNA and bin26_SPAdes_re-assembly_contigs.fa_assembly.RAST.CDS.882 | -
Acetyl-CoA:carbon-dioxide ligase (ADP-forming) | ATP + Acetyl-CoA + H2CO3 → ADP + Phosphate + H+ + Malonyl-CoA | cytosol | 6.4.1.2 | bin26_SPAdes_re-assembly_contigs.fa_assembly.RAST.CDS.579 or bin26_SPAdes_re-assembly_contigs.fa_assembly.RAST.CDS.579 | -
(3R)-3-Hydroxypalmitoyl-[acyl-carrier-protein] hydro-lyase | R-3-hydroxypalmitoyl-acyl-carrierprotein- ⇌ H2O + (2E)-Hexadecenoyl-[acp] | cytosol | 4.2.1.61, 2.3.1.85, 2.3.1.86 | bin26_SPAdes_re-assembly_contigs.fa_assembly.RAST.CDS.3102_mRNA and bin26_SPAdes_re-assembly_contigs.fa_assembly.RAST.CDS.3102 | -
Hexadecanoyl-[acyl-carrier protein]:malonyl-CoA C-acyltransferase(decarboxylating, oxoacyl- and enoyl-reducing) | NADH + H+ + (2E)-Hexadecenoyl-[acp] → NAD + hexadecanoyl-acp | cytosol | 1.3.1.9, 2.3.1.86 | bin26_SPAdes_re-assembly_contigs.fa_assembly.RAST.CDS.882_mRNA and bin26_SPAdes_re-assembly_contigs.fa_assembly.RAST.CDS.882 | -
(3R)-3-Hydroxybutanoyl-[acyl-carrier-protein] hydro-lyase | (R)-3-Hydroxydecanoyl-[acyl-carrier protein] ⇌ H2O + H+ + (2E)-Decenoyl-[acp] | cytosol | 4.2.1.61, 2.3.1.86, 4.2.1.58, 4.2.1.60, 2.3.1.85 | bin26_SPAdes_re-assembly_contigs.fa_assembly.RAST.CDS.3102_mRNA and bin26_SPAdes_re-assembly_contigs.fa_assembly.RAST.CDS.3102 | -
Decanoyl-[acyl-carrier protein]:malonyl-CoA C-acyltransferase(decarboxylating, oxoacyl- and enoyl-reducing) | NADH + 2 H+ + (2E)-Decenoyl-[acp] → NAD + Decanoyl-ACP | cytosol | 1.3.1.9, 2.3.1.86 | bin26_SPAdes_re-assembly_contigs.fa_assembly.RAST.CDS.882_mRNA and bin26_SPAdes_re-assembly_contigs.fa_assembly.RAST.CDS.882 | -

Subsystem: Fatty acid biosynthesis